Sterol Metabolism in an organism or community that the file does not name
Subsystem of iANid1221 (ZenglerLab/AspergillusGEM), a genome-scale metabolic model of an organism or community that the file does not name. It holds 48 reactions and 61 genes.

1. C 14 sterol reductase
   H+ + Nicotinamide adenine dinucleotide phosphate - reduced -> Nicotinamide adenine dinucleotide phosphate  (_c)
   Genes: ANIA_05391

2. C s24 sterol reductase  endoplamic reticular, EC 1.3.1.71
   H+ + Nicotinamide adenine dinucleotide phosphate - reduced + Ergosta 5 7 22 24 28 tetraen 3beta ol -> Nicotinamide adenine dinucleotide phosphate + Ergosterol  (_r)
   Genes: ANIA_045458 or ANIA_10998 or ANIA_02984

3. C 4 sterol methyl oxidase  4 4 dimethylzymosterol
   3 H+ + 3 Nicotinamide adenine dinucleotide phosphate - reduced + 3 O2 -> 4 H2O + 3 Nicotinamide adenine dinucleotide phosphate + 4 Methylzymosterol intermediate 1  (_c)
   Genes: ANIA_07577 or ANIA_10845 or ANIA_08200

4. C 3 sterol dehydrogenase  4 methylzymosterol, EC 5.3.3.1
   Nicotinamide adenine dinucleotide + 4 Methylzymosterol intermediate 1 -> CO2 + H+ + Nicotinamide adenine dinucleotide - reduced + 4 Methylzymosterol intermediate 2  (_c)
   Genes: ANIA_045151 or ANIA_09303 or ANIA_06866

5. C 3 sterol keto reductase  4 methylzymosterol, EC 1.1.1.270
   H+ + Nicotinamide adenine dinucleotide phosphate - reduced + 4 Methylzymosterol intermediate 2 -> Nicotinamide adenine dinucleotide phosphate + 4 methylzymosterol  (_c)
   Genes: ANIA_07861

6. C 4 sterol methyl oxidase  4 methylzymosterol
   3 H+ + 3 Nicotinamide adenine dinucleotide phosphate - reduced + 3 O2 + 4 methylzymosterol -> 4 H2O + 3 Nicotinamide adenine dinucleotide phosphate + Zymosterol intermediate 1  (_c)
   Genes: ANIA_07577 or ANIA_10845 or ANIA_08200

7. C 3 sterol dehydrogenase  zymosterol, EC 5.3.3.1
   Nicotinamide adenine dinucleotide + Zymosterol intermediate 1 -> CO2 + H+ + Nicotinamide adenine dinucleotide - reduced + Zymosterol intermediate 2  (_c)
   Genes: ANIA_045151 or ANIA_09303 or ANIA_06866

8. C 3 sterol keto reductase  zymosterol
   H+ + Nicotinamide adenine dinucleotide phosphate - reduced + Zymosterol intermediate 2 -> Nicotinamide adenine dinucleotide phosphate + Zymosterol  (_c)
   Genes: ANIA_07861

9. S adenosyl methionine delta 24 sterol c methyltransferase, EC 2.1.1.41
   S-Adenosyl-L-methionine + Zymosterol -> S-Adenosyl-L-homocysteine + H+ + Fecosterol  (_c)
   Genes: ANIA_09314

10. C 8 sterol isomerase
   Fecosterol -> Episterol  (_c)
   Genes: ANIA_03844

11. C 5 sterol desaturase
   H+ + Nicotinamide adenine dinucleotide phosphate - reduced + O2 + Episterol -> 2 H2O + Nicotinamide adenine dinucleotide phosphate + Ergosta 5 7 24 28 trienol  (_c)
   Genes: ANIA_05952 or ANIA_01847

12. C 22 sterol desaturase  NADP
   H+ + Nicotinamide adenine dinucleotide phosphate - reduced + O2 + Ergosta 5 7 24 28 trienol -> 2 H2O + Nicotinamide adenine dinucleotide phosphate + Ergosta 5 7 22 24 28 tetraen 3beta ol  (_c)
   Genes: ANIA_05145 or ANIA_06075 or ANIA_01325 or (ANIA_00095 and ANIA_04895) or ANIA_11634

13. C 22 sterol desaturase  NAD
   H+ + Nicotinamide adenine dinucleotide - reduced + O2 + Ergosta 5 7 24 28 trienol -> 2 H2O + Nicotinamide adenine dinucleotide + Ergosta 5 7 22 24 28 tetraen 3beta ol  (_c)
   Genes: ANIA_05033 or ANIA_04590 or ANIA_045078 or ANIA_05568 or ANIA_01729 or ANIA_01747 or ANIA_00802 or ANIA_00458 or ANIA_00228

14. Acyl CoAepisterol acyltransferase  yeast specific
   0.655 Hexadecenoyl-CoA (n-C16:1CoA) + 0.27 Octadecenoyl-CoA (n-C18:1CoA) + 0.02 Palmitoyl-CoA (n-C16:0CoA) + 0.03 Stearoyl-CoA (n-C18:0CoA) + 0.015 Tetradecanoyl-CoA (n-C14:0CoA) + 0.01 Episterol + 0.01 Hexacosanoyl CoA n C260CoA -> Coenzyme A + 0.01 Episterol ester yeast specific  (_c)
   Genes: ANIA_06113

15. Episterol ester hydrolase  yeast specific
   H2O + 0.01 Episterol ester yeast specific -> H+ + 0.02 Hexadecanoate (n-C16:0) + 0.655 Hexadecenoate (n-C16:1) + 0.03 Octadecanoate (n-C18:0) + 0.27 Octadecenoate (n-C18:1) + 0.015 Tetradecanoate (n-C14:0) + 0.01 Episterol + 0.01 Hexacosanoate n C260  (_c)
   Genes: ANIA_07407

16. Acyl CoAfecosterol acyltransferase  yeast specific
   0.655 Hexadecenoyl-CoA (n-C16:1CoA) + 0.27 Octadecenoyl-CoA (n-C18:1CoA) + 0.02 Palmitoyl-CoA (n-C16:0CoA) + 0.03 Stearoyl-CoA (n-C18:0CoA) + 0.015 Tetradecanoyl-CoA (n-C14:0CoA) + 0.01 Fecosterol + 0.01 Hexacosanoyl CoA n C260CoA -> Coenzyme A + 0.01 Fecosterol ester yeast specific  (_c)
   Genes: ANIA_06113

17. Fecosterol ester hydrolase  yeast specific
   H2O + 0.01 Fecosterol ester yeast specific -> H+ + 0.02 Hexadecanoate (n-C16:0) + 0.655 Hexadecenoate (n-C16:1) + 0.03 Octadecanoate (n-C18:0) + 0.27 Octadecenoate (n-C18:1) + 0.015 Tetradecanoate (n-C14:0) + 0.01 Fecosterol + 0.01 Hexacosanoate n C260  (_c)
   Genes: ANIA_07407

18. Acyl CoAzymosterol acyltransferase  yeast specific
   0.655 Hexadecenoyl-CoA (n-C16:1CoA) + 0.27 Octadecenoyl-CoA (n-C18:1CoA) + 0.02 Palmitoyl-CoA (n-C16:0CoA) + 0.03 Stearoyl-CoA (n-C18:0CoA) + 0.015 Tetradecanoyl-CoA (n-C14:0CoA) + 0.01 Hexacosanoyl CoA n C260CoA + 0.01 Zymosterol -> Coenzyme A + 0.01 Zymosterol ester yeast specific  (_c)
   Genes: ANIA_06113

19. Zymosterol ester hydrolase  yeast specific
   H2O + 0.01 Zymosterol ester yeast specific -> H+ + 0.02 Hexadecanoate (n-C16:0) + 0.655 Hexadecenoate (n-C16:1) + 0.03 Octadecanoate (n-C18:0) + 0.27 Octadecenoate (n-C18:1) + 0.015 Tetradecanoate (n-C14:0) + 0.01 Hexacosanoate n C260 + 0.01 Zymosterol  (_c)
   Genes: ANIA_11390 or ANIA_07407

20. Episterol ester hydrolase  yeast specific  extracellular
   H2O + 0.01 Episterol ester yeast specific -> H+ + 0.02 Hexadecanoate (n-C16:0) + 0.655 Hexadecenoate (n-C16:1) + 0.03 Octadecanoate (n-C18:0) + 0.27 Octadecenoate (n-C18:1) + 0.015 Tetradecanoate (n-C14:0) + 0.01 Episterol + 0.01 Hexacosanoate n C260  (_e)
   Genes: ANIA_07407

21. Ergosterol ester hydrolase  yeast specific  extracellular
   H2O + 0.01 Ergosterol ester yeast specific -> H+ + 0.02 Hexadecanoate (n-C16:0) + 0.655 Hexadecenoate (n-C16:1) + 0.03 Octadecanoate (n-C18:0) + 0.27 Octadecenoate (n-C18:1) + 0.015 Tetradecanoate (n-C14:0) + 0.01 Ergosterol + 0.01 Hexacosanoate n C260  (_e)
   Genes: ANIA_07407

22. Fecosterol ester hydrolase  yeast specific  extracellular
   H2O + 0.01 Fecosterol ester yeast specific -> H+ + 0.02 Hexadecanoate (n-C16:0) + 0.655 Hexadecenoate (n-C16:1) + 0.03 Octadecanoate (n-C18:0) + 0.27 Octadecenoate (n-C18:1) + 0.015 Tetradecanoate (n-C14:0) + 0.01 Fecosterol + 0.01 Hexacosanoate n C260  (_e)
   Genes: ANIA_07407

23. Hydroxymethylglutaryl CoA reductase, EC 1.1.1.34
   Coenzyme A + 2 Nicotinamide adenine dinucleotide phosphate + R Mevalonate <-> 2 H+ + 2 Nicotinamide adenine dinucleotide phosphate - reduced + Hydroxymethylglutaryl CoA  (_c)
   Genes: ANIA_04261 or ANIA_01419

24. Hydroxymethylglutaryl CoA synthase, EC 2.3.3.10
   Coenzyme A + H+ + Hydroxymethylglutaryl CoA <-> Acetoacetyl-CoA + Acetyl-CoA + H2O  (_c)
   Genes: ANIA_10380

25. Hydroxymethylglutaryl CoA synthase  mitochondrial, EC 2.3.3.10
   Coenzyme A + H+ + Hydroxymethylglutaryl CoA <-> Acetoacetyl-CoA + Acetyl-CoA + H2O  (_m)
   Genes: ANIA_10380

26. Acyl CoAlanosterol acyltransferase  yeast specific
   0.655 Hexadecenoyl-CoA (n-C16:1CoA) + 0.27 Octadecenoyl-CoA (n-C18:1CoA) + 0.02 Palmitoyl-CoA (n-C16:0CoA) + 0.03 Stearoyl-CoA (n-C18:0CoA) + 0.015 Tetradecanoyl-CoA (n-C14:0CoA) + 0.01 Hexacosanoyl CoA n C260CoA -> Coenzyme A + 0.01 Lanosterol ester yeast specific  (_c)
   Genes: ANIA_06113

27. Lanosterol ester hydrolase  yeast specific
   H2O + 0.01 Lanosterol ester yeast specific -> H+ + 0.02 Hexadecanoate (n-C16:0) + 0.655 Hexadecenoate (n-C16:1) + 0.03 Octadecanoate (n-C18:0) + 0.27 Octadecenoate (n-C18:1) + 0.015 Tetradecanoate (n-C14:0) + 0.01 Hexacosanoate n C260  (_c)
   Genes: ANIA_07407

28. Lanosterol ester hydrolase  yeast specific  extracellular
   H2O + 0.01 Lanosterol ester yeast specific -> H+ + 0.02 Hexadecanoate (n-C16:0) + 0.655 Hexadecenoate (n-C16:1) + 0.03 Octadecanoate (n-C18:0) + 0.27 Octadecenoate (n-C18:1) + 0.015 Tetradecanoate (n-C14:0) + 0.01 Hexacosanoate n C260 + 0.01 Lanosterol  (_e)
   Genes: ANIA_07407

29. Cytochrome P450 lanosterol 14 alpha demethylase  NADP
   2 H+ + 3 Nicotinamide adenine dinucleotide phosphate - reduced + 3 O2 -> Formate + 4 H2O + 3 Nicotinamide adenine dinucleotide phosphate  (_c)
   Genes: ANIA_07334 or (ANIA_11634 and ANIA_04895) or ANIA_10134

30. Cytochrome P450 lanosterol 14 alpha demethylase  NAD
   2 H+ + 3 Nicotinamide adenine dinucleotide - reduced + 3 O2 -> Formate + 4 H2O + 3 Nicotinamide adenine dinucleotide  (_c)
   Genes: ANIA_07334 or (ANIA_11634 and ANIA_04895) or ANIA_10134

31. Lanosterol synthase, EC 5.4.99.7
   S Squalene 2 3 epoxide ->  (_c)
   Genes: ANIA_05324 or ANIA_10819

32. Mevalonate kinase  atp, EC 2.7.1.36
   ATP + R Mevalonate -> ADP + H+ + R 5 Phosphomevalonate  (_c)
   Genes: ANIA_09124

33. Phosphomevalonate kinase, EC 2.7.4.2
   ATP + R 5 Phosphomevalonate -> ADP + R 5 Diphosphomevalonate  (_c)
   Genes: ANIA_04378 or ANIA_08662 or ANIA_07164 or ANIA_08168

34. Diphosphomevalonate decarboxylase, EC 4.1.1.33
   ATP + R 5 Diphosphomevalonate -> ADP + CO2 + Isopentenyl diphosphate + Phosphate  (_c)
   Genes: ANIA_09145

35. Dimethylallyltranstransferase, EC 2.5.1.1
   Dimethylallyl diphosphate + Isopentenyl diphosphate -> Geranyl diphosphate + Diphosphate  (_c)
   Genes: ANIA_01157

36. Geranyltranstransferase, EC 2.5.1.10
   Geranyl diphosphate + Isopentenyl diphosphate -> Farnesyl diphosphate + Diphosphate  (_c)
   Genes: ANIA_01157

37. Farnesyltranstransferase, EC 2.5.1.29
   Farnesyl diphosphate + Isopentenyl diphosphate -> Diphosphate + Geranylgeranyl diphosphate  (_c)
   Genes: ANIA_04853 or ANIA_08750 or ANIA_01054

38. Squalene synthase, EC 2.5.1.21
   2 Farnesyl diphosphate + H+ + Nicotinamide adenine dinucleotide phosphate - reduced -> Nicotinamide adenine dinucleotide phosphate + 2 Diphosphate + Squalene  (_c)
   Genes: ANIA_03897 or ANIA_039724 or ANIA_04494 or ANIA_06540 or ANIA_01765 or ANIA_00485

39. Isopentenyl-diphosphate D-isomerase, EC 5.3.3.2
   Isopentenyl diphosphate <-> Dimethylallyl diphosphate  (_c)
   Genes: ANIA_06853 or ANIA_10749

40. Mevalonate kinase  ctp, EC 2.7.1.36
   CTP + R Mevalonate -> CDP + H+ + R 5 Phosphomevalonate  (_c)
   Genes: ANIA_05563

41. Mevalonate kinase  gtp, EC 2.7.1.36
   GTP + R Mevalonate -> GDP + H+ + R 5 Phosphomevalonate  (_c)
   Genes: ANIA_05563

42. Mevalonate kinase  utp, EC 2.7.1.36
   UTP + R Mevalonate -> H+ + UDP + R 5 Phosphomevalonate  (_c)
   Genes: ANIA_05563

43. Squalene epoxidase  endoplasmic reticular  NADP, EC 1.14.13.132, 1.14.14.17, 1.14.99.7
   H+ + Nicotinamide adenine dinucleotide phosphate - reduced + O2 + Squalene -> H2O + Nicotinamide adenine dinucleotide phosphate + S Squalene 2 3 epoxide  (_r)
   Genes: ANIA_03897 or ANIA_039724 or ANIA_04494 or ANIA_06540 or ANIA_01765 or ANIA_00485

44. Squalene epoxidase  endoplasmic reticular  NAD
   H+ + Nicotinamide adenine dinucleotide - reduced + O2 + Squalene -> H2O + Nicotinamide adenine dinucleotide + S Squalene 2 3 epoxide  (_r)
   Genes: ANIA_05033 or ANIA_045078 or ANIA_05568 or ANIA_01729 or ANIA_01747 or ANIA_00458

45. Zymosterol ester hydrolase  yeast specific  extracellular
   H2O + 0.01 Zymosterol ester yeast specific -> H+ + 0.02 Hexadecanoate (n-C16:0) + 0.655 Hexadecenoate (n-C16:1) + 0.03 Octadecanoate (n-C18:0) + 0.27 Octadecenoate (n-C18:1) + 0.015 Tetradecanoate (n-C14:0) + 0.01 Hexacosanoate n C260 + 0.01 Zymosterol  (_e)
   Genes: ANIA_07407

46. Acyl CoAergosterol acyltransferase  yeast specific
   0.655 Hexadecenoyl-CoA (n-C16:1CoA) + 0.27 Octadecenoyl-CoA (n-C18:1CoA) + 0.02 Palmitoyl-CoA (n-C16:0CoA) + 0.03 Stearoyl-CoA (n-C18:0CoA) + 0.015 Tetradecanoyl-CoA (n-C14:0CoA) + 0.01 Ergosterol + 0.01 Hexacosanoyl CoA n C260CoA -> Coenzyme A + 0.01 Ergosterol ester yeast specific  (_c)

47. Ergosterol ester hydrolase  yeast specific
   H2O + 0.01 Ergosterol ester yeast specific -> H+ + 0.02 Hexadecanoate (n-C16:0) + 0.655 Hexadecenoate (n-C16:1) + 0.03 Octadecanoate (n-C18:0) + 0.27 Octadecenoate (n-C18:1) + 0.015 Tetradecanoate (n-C14:0) + 0.01 Ergosterol + 0.01 Hexacosanoate n C260  (_c)
   Genes: ANIA_07407

48. UDP glucoseergosterol glucosyltransferase, EC 2.4.1.173
   UDPglucose + Ergosterol -> H+ + UDP + Ergosterol 3 beta D glucoside  (_c)
   Genes: ANIA_04992 or ANIA_08738

Genes: ANIA_05391, ANIA_05145, ANIA_06075, ANIA_01325, ANIA_00095, ANIA_04895, ANIA_11634, ANIA_05033, ANIA_04590, ANIA_045078, ANIA_05568, ANIA_01729, ANIA_01747, ANIA_00802, ANIA_00458, ANIA_00228, ANIA_045458, ANIA_10998, ANIA_02984, ANIA_045151, ANIA_09303, ANIA_06866, ANIA_07861, ANIA_07577, ANIA_10845, ANIA_08200, ANIA_05952, ANIA_01847, ANIA_03844, ANIA_01157, ANIA_09145, ANIA_06113, ANIA_07407, ANIA_04992, ANIA_08738, ANIA_04853, ANIA_08750, ANIA_01054, ANIA_04261, ANIA_01419, ANIA_10380, ANIA_06853, ANIA_10749, ANIA_07334, ANIA_10134, ANIA_05324, ANIA_10819, ANIA_09124, ANIA_05563, ANIA_04378, ANIA_08662, ANIA_07164, ANIA_08168, ANIA_09314, ANIA_03897, ANIA_039724, ANIA_04494, ANIA_06540, ANIA_01765, ANIA_00485, ANIA_11390